AGORA2 Escherichia coli AI27: Aminobenzoate degradation
Organism: Escherichia coli AI27
6 reactions and 5 genes.

1. 4 hydroxybenzoate carboxy lyase phenol forming
   4-hydroxybenzoate + H+ <=> CO2 + Phenol  (cytosol)
   Genes: ECAI27_RS21235

2. 4-Nitrophenyl phosphate phosphohydrolase, EC 3.1.3.1, 3.1.3.2, 3.1.3.41
   4-nitrophenyl phosphate(2-) + H2O => H+ + phosphate + 4-Hydroxynitrobenzene, p-Nitrophenol  (cytosol)
   Genes: WP_000114278.1

3. ATP:anthranilate N-adenylyltransferase
   anthranilate + ATP <=> N-Adenylylanthranilate + Diphosphate  (cytosol)
   Genes: ECAI27_RS13415

4. 4-aminobenzoate,NADPH:oxygen oxidoreductase (1-hydroxylating, decarboxylating)
   4-Aminobenzoate + 2 H+ + NADPH + O2 => 4-Aminophenol + CO2 + H2O + NADP+  (cytosol)
   Genes: ECAI27_RS20490

5. 4-aminobenzoate,NADH:oxygen oxidoreductase (1-hydroxylating, decarboxylating)
   4-Aminobenzoate + 2 H+ + NADH + O2 => 4-Aminophenol + CO2 + H2O + NAD+  (cytosol)
   Genes: ECAI27_RS20490

6. Acylamide aminohydrolase, EC 3.5.1.4
   Benzamide + H2O => benzoate + Ammonium  (cytosol)
   Genes: ECAI27_RS05880

Genes: ECAI27_RS21235, WP_000114278.1, ECAI27_RS13415, ECAI27_RS20490, ECAI27_RS05880